1587.750 (emmamglass/ProbioticsAndWomensHealth), a genome-scale metabolic model of Lactobacillus helveticus: subsystems with one or two reactions
The model file names no subsystems; reactions are grouped by the subsystem or pathway that their identifiers have in BiGG, VMH, KEGG or MetaCyc, so a group may be only a fragment of its pathway.
Identifiers like lhr:R0052_06185 are KEGG genes, often of other species, which seem to stand in for this genome's matching genes.

trehalose degradation I (low osmolarity)
- H2O + Trehalose 6-phosphate <=> beta-D-Glucose + beta-D-Glucose 6-phosphate in the cytosol. R06113 (EC 3.2.1.122, 3.2.1.93), encoded by lhr:R0052_06185 or lhr:R0052_09740 or elp:P12B_c3817.

molybdenum cofactor biosynthesis
- Molybdate + 5'-O-{[({[(5aR,8R,9aR)-2-amino-4-oxo-6-sulfanyl-7-sulfido-3,5,5a,8,9a,10-hexahydro-4H-pyrano[3,2-g]pteridin-8-yl]methoxy}phosphinato)oxy]phosphinato}adenosine + H+ <=> Mo-molybdopterin + AMP + H2O in the cytosol. Adenylyl-Molybdopterin:Molybdate Molybdate Transferase (Amp-Forming) (EC 2.10.1.1), encoded by aai:AARI_04680 or iva:Isova_2221.

superpathway of seleno-compound metabolism
- O-Acetyl-L-serine + Selenide <=> Selenocysteine + Acetate in the cytosol. O3-Acetyl-L-serine acetate-lyase (adding hydrogen sulfide) (EC 2.5.1.47), encoded by lhe:lhv_1327 or lhr:R0052_11200 or lhl:LBHH_0831.

Biosynthesis of vancomycin group antibiotics
- FMN + (S)-4-Hydroxymandelate <=> FMNH2 + 4-Hydroxybenzoylformate in the cytosol. rxn04482, encoded by lam:LA2_08960.

Chloroalkane and chloroalkene degradation
- cis-3-Chloro-2-propene-1-ol + NAD <=> cis-3-Chloroallyl aldehyde + NADH + H+ in the cytosol. cis-3-Chloro-2-propene-1-ol:NAD+ oxidoreductase (EC 1.1.1.1), encoded by lhr:R0052_09445 or thl:TEH_10190 or ljo:LJ_1120.
- Ethyne + H2O + ATP + H+ + Reducedferredoxin <=> Ethylene + ADP + Phosphate + Oxidizedferredoxin in the cytosol. Reduced Ferredoxin:Acetylene Oxidoreductase (Atp-Hydrolysing) (EC 1.18.6.1), encoded by mig:Metig_1419.

Naphthalene degradation
- (2-Naphthyl)methanol + NAD <=> 2-Naphthaldehyde + NADH + H+ in the cytosol. Alcohol:Nad+ Oxidoreductase (EC 1.1.1.1), encoded by lhr:R0052_09445 or thl:TEH_10190 or ljo:LJ_1120.
- 1-Naphthalenemethanol + NAD <=> 1-Naphthaldehyde + NADH + H+ in the cytosol. 1-Hydroxymethylnaphthalene:Nad+ Oxidoreductase (EC 1.1.1.1), encoded by lhr:R0052_09445 or thl:TEH_10190 or ljo:LJ_1120.

Tyrosine metabolism
- 3,4-Dihydroxymandelaldehyde + NADH + H+ <=> 3,4-Dihydroxyphenylethyleneglycol + NAD in the cytosol. 3,4-Dihydroxyphenylglycolaldehyde Reductase (EC 1.1.1.1), encoded by lhr:R0052_09445 or thl:TEH_10190 or ljo:LJ_1120.
- 2 p-hydroxyphenylpyruvate + O2 => 2 4-Hydroxyphenylacetate + 2 CO2 in the cytosol. 4-Hydroxyphenylpyruvate:oxygen oxidoreductase (decarboxylating) (EC 1.2.3.13), no gene assigned.

Metabolism of xenobiotics by cytochrome P450
- Chloral hydrate + NADH + H+ <=> Trichloroethanol + H2O + NAD in the cytosol. Trichloroethanol:NAD+ oxidoreductase (EC 1.1.1.1), encoded by thl:TEH_10190 or ljo:LJ_1120.

Retinol metabolism
- Retinol + NAD <=> Retinal + NADH + H+ in the cytosol. Retinol Dehydrogenase (EC 1.1.1.1, 1.1.1.105), encoded by thl:TEH_10190 or ljo:LJ_1120.

Biosynthesis of ansamycins
- Aminofructose 6-phosphate + ribose-5-phosphate <=> Iminoerythrose 4-phosphate + Sedoheptulose7-phosphate in the cytosol. 1-deoxy-1-imino-D-erythrose 4-phosphate synthase (EC 2.2.1.1), encoded by apv:Apar_0129.

lactose degradation II
- 3-Ketolactose + H2O <=> 3-Keto-beta-D-galactose + beta-D-Glucose in the cytosol. 3-Ketolactose Hydrolase (EC 3.2.1.23), encoded by lhl:LBHH_0619 or lrs:PX52LOC_03356 or lhl:LBHH_0618.

Sphingolipid metabolism
- LacCer + H2O <=> alpha-D-Galactose + Glucocerebroside in the cytosol. R06099 (EC 3.2.1.23), encoded by lhl:LBHH_0619 or lrs:PX52LOC_03356 or lhl:LBHH_0618.
- Sulfatide + H2O <=> Cerebroside + Sulfate + H+ in the cytosol. Sulfatide sulfohydrolase (EC 3.1.6.1, 3.1.6.8), encoded by vir:X953_15095.

Inositol phosphate metabolism
- scyllo-Inositol + NADP <=> 2-Inosose + NADPH + H+ in the cytosol. scyllo-inositol:NADP+ oxidoreductase (EC 1.1.1.-, 1.1.1.371), encoded by lhr:R0052_01020 or lhr:R0052_02100.

Xylene degradation
- 2-Hydroxy-5-methyl-cis,cis-muconate <=> 2-Oxo-5-methyl-cis-muconate in the cytosol. 2-Hydroxy-5-Methyl-Cis,Cis-Muconate 2-Oxo-5-Methyl-Cis-Muconate Isomerase (EC 5.3.2.-), encoded by lac:LBA1342.

Biosynthesis of unsaturated fatty acids
- 3-Oxostearoyl-CoA + NADPH + H+ <=> 3-Hydroxystearoyl-CoA + NADP in the cytosol. rxn07573 (EC 1.1.1.-), encoded by vim:GWK91_00290 or lhl:LBHH_1904 or lhr:R0052_08430 or ppla:BBI15_04045.

Aminoacyl-tRNA biosynthesis
- Glu-tRNA(Gln) + H2O + ATP + L-Glutamine <=> Gln-tRNA(Gln) + ADP + Phosphate + L-Glutamate + H+ in the cytosol. Glu-Trna(Gln):L-Glutamine Amido-Ligase(Adp-Forming) (EC 6.3.5.7), encoded by lhr:R0052_09115 or lhr:R0052_09120 or lhr:R0052_09110.
- Asn-tRNA(Asn) + ADP + Phosphate + L-Glutamate + 2 H+ <=> Asp-tRNA(Asn) + H2O + ATP + L-Glutamine in the cytosol. Asp-tRNA(Asn):L-glutamine amido-ligase (ADP-forming) (EC 6.3.5.6), encoded by lhr:R0052_09115 or lhr:R0052_09120 or lhr:R0052_09110.

cyanate degradation
- H+ + H2CO3 <=> H2O + CO2 in the cytosol. Carbonic acid hydro-lyase (EC 4.2.1.1), encoded by fsy:FsymDg_3559 or myv:G155_25200.

N-Glycan biosynthesis
- Dolichyl phosphate + H+ + GDP-mannose <=> Dolichyl phosphate D-mannose + GDP in the cytosol. GDPmannose:dolichyl-phosphate O-beta-D-mannosyltransferase (EC 2.4.1.83), encoded by nlc:EBAPG3_001295 or mag:amb1082.

Citrate cycle (TCA cycle)
- Succinate + Q <=> Fumarate + QH2 in the cytosol. Complex_II (EC 1.3.5.1), encoded by lhr:R0052_07130 or lhr:R0052_02280 or dsy:DSY3139.
- L-Malate <=> H2O + Fumarate in the cytosol. Fumarate Hydratase (EC 4.2.1.2), encoded by lhr:R0052_07135.

beta-Alanine metabolism
- 3-Hydroxypropanoyl-CoA <=> Acrylyl-CoA + H2O in the cytosol. 3-Hydroxypropionyl-CoA hydro-lyase (EC 4.2.1.116, 4.2.1.17), encoded by dex:HWD60_13890.

unsaturated, even numbered fatty acid beta-oxidation
- 3-Hydroxybutanoyl-CoA <=> H2O + Crotonyl-CoA in the cytosol. Atech2 (EC 4.2.1.119, 4.2.1.17, 4.2.1.55), encoded by dex:HWD60_13890.

citrate lyase activation
- Dephospho-CoA + ATP <=> 2'-(5''-triphosphoribosyl)-3'-dephospho-CoA + Adenine in the cytosol. Atp:3'-Dephospho-Coa 5-Triphosphoribosyltransferase (EC 2.4.2.52, 2.7.8.25), encoded by lhr:R0052_03040 or lrr:N134_08390.

Histidine metabolism
- 4-Imidazolone-5-propanoate + H2O => N-Formimino-L-glutamate in the cytosol. 4-imidazolone-5-propanoate amidohydrolase (EC 3.5.2.7), encoded by ped:ING2D1G_0104.

Ascorbate and aldarate metabolism
- L-Galactose + NAD <=> L-Galactono-1,4-lactone + NADH + H+ in the cytosol. L-Galactose:Nad+ 1-Oxidoreductase (EC 1.1.1.122, 1.1.1.316), encoded by plm:Plim_1644 or pbs:Plabr_3921.

C5-Branched dibasic acid metabolism
- Succinyl-CoA + S-Citramalate <=> L-Citramalyl-CoA + Succinate in the cytosol. Succinyl-CoA:citramalate CoA-transferase (EC 2.8.3.7), encoded by abf:AMK58_14530 or bri:FDF13_04885.
- Itaconate + Succinyl-CoA <=> Itaconyl-CoA + Succinate in the cytosol. Succinyl-CoA:citramalate CoA-transferase (EC 2.8.3.20, 2.8.3.7), encoded by abf:AMK58_14530 or bri:FDF13_04885.

Pentose and glucuronate interconversions
- Xylitol + NAD <=> D-Lyxulose + NADH + H+ in the cytosol. 2,3-cis-polyol(DPN) dehydrogenase (C3-5) (EC 1.1.1.9), encoded by lzy:LZ3411_2460 or lko:ABN16_04195.
- UTP + Glucose-1-phosphate <=> PPi + UDP-glucose in the cytosol. GALU (EC 2.7.7.9), encoded by lhr:R0052_09780 or lhr:R0052_08665.

Carbon fixation pathways in prokaryotes
- Propionyl-CoA + NADP <=> NADPH + H+ + Acrylyl-CoA in the cytosol. Propanoyl-Coa:Nadp+ 2-Oxidoreductase, Nucleus (EC 1.3.1.-, 1.3.1.84), encoded by gyc:GYMC61_2219.

Lysine degradation
- 5-Oxopentanoate + H2O + NAD <=> Glutarate + NADH + 2 H+ in the cytosol. glutarate-semialdehyde:NAD+ oxidoreductase (EC 1.2.1.20), encoded by lhr:R0052_09525.

glycerol degradation V
- Glycerone + Phosphoenolpyruvate => Pyruvate + Glycerone-phosphate in the cytosol. Phosphoenolpyruvate:glycerone phosphotransferase (EC 2.7.1.121), encoded by lhl:LBHH_0437 or lhr:R0052_02725 or cai:Caci_1098.

Synthesis and degradation of ketone bodies
- Acetoacetyl-CoA + H2O + Acetyl-CoA => HMG-CoA + CoA + H+ in the cytosol. Hydroxymethylglutaryl Coa Synthase, Mitochondrial (EC 2.3.3.10, 4.1.3.5), encoded by lhr:R0052_08650.

Lipopolysaccharide biosynthesis
- UDP-2,3-bis(3-hydroxytetradecanoyl)glucosamine + ACP <=> UDP-3-O-(beta-hydroxymyristoyl)-D-glucosamine + HMA in the cytosol. (3R)-3-Hydroxymyristoyl-[Acyl-Carrier Protein]:Udp-3-O-[(3R)-3-Hydroxymyristoyl]-Alpha-D-Glucosamine N-Acetyltransferase (EC 2.3.1.191), encoded by fte:Fluta_2191.
- KDO + CTP => CMP-KDO + PPi + H+ in the cytosol. CTP:3-deoxy-D-manno-octulosonate cytidylyltransferase (EC 2.7.7.38), encoded by lyj:FKV23_08795.

Butirosin and neomycin biosynthesis
- NADPH + FMN + H+ <=> NADP + FMNH2 in the cytosol. FMN reductase (EC 1.5.1.-, 1.5.1.29, 1.5.1.38), encoded by lhr:R0052_05505 or ldb:Ldb1039.
- NAD + FMNH2 <=> NADH + FMN + H+ in the cytosol. FMNH2:NAD+ oxidoreductase (EC 1.5.1.-, 1.5.1.29, 1.5.1.39), encoded by lhr:R0052_10680 or lhr:R0052_10675.

Limonene and pinene degradation
- (4S,7R)-4-Isopropenyl-7-methyl-2-oxo-oxepanone + H2O => (3S)-6-Hydroxy-3-isopropenyl-heptanoate + H+ in the cytosol. 4-isopropenyl-7-methyloxepan-2-one lactonohydrolase (EC 3.1.1.83), encoded by lmoi:VV02_08280 or lmoi:VV02_16325.

Caprolactam degradation
- 2-Oxepanone + H2O => 6-Hydroxyhexanoate + H+ in the cytosol. epsilon-Caprolactone lactonohydrolase (EC 3.1.1.-, 3.1.1.17), encoded by lmoi:VV02_08280 or lmoi:VV02_16325.

Styrene degradation
- Acrylamide + H2O => Acrylate + NH3 in the cytosol. Acrylamidase (EC 3.5.1.4), encoded by lzy:LZ3411_2107 or lagg:B0E33_10030 or vei:Veis_0353.
- NH3 + PACT => Benzyl cyanide + 2 H2O + H+ in the cytosol. NIT2 (NITRILASE 2) (EC 3.5.5.1), encoded by ges:VT84_22790.

Steroid hormone biosynthesis
- Estrone 3-sulfate + H2O => Estrone + Sulfate + H+ in the cytosol. Estrone 3-sulfate sulfohydrolase (EC 3.1.6.1, 3.1.6.2), encoded by vir:X953_15095.

Carotenoid biosynthesis
- Lycopene => gamma-Carotene in the cytosol. Lycopene Beta-Cyclase (EC 5.5.1.19), encoded by ava:Ava_4521.

Fluorobenzoate degradation
- 5-Fluoromuconolactone + H2O <=> F- + 2 H+ + Maleylacetate in the cytosol. 5-fluoromuconolactone lactonohydrolase (EC 3.1.1.45), encoded by lgl:AO203_08880.
- 4-Fluoromuconolactone + H2O <=> 2 H+ + F- + Maleylacetate in the cytosol. 4-fluoromuconolactone lactonohydrolase (EC 3.1.1.45), encoded by lgl:AO203_08880.

Toluene degradation
- 2-Chloro-5-methyl-cis-dienelactone + H2O <=> 2-Chloro-5-methylmaleylacetate + H+ in the cytosol. Dienelactone Hydrolase (EC 3.1.1.45), encoded by lgl:AO203_08880.
- 3-Chloro-2-methylmaleylacetate + H+ => 3-Chloro-2-methyldienelactone + H2O in the cytosol. Dienelactone Hydrolase (EC 3.1.1.45), encoded by lgl:AO203_08880.

enterobacterial common antigen biosynthesis
- UDP-N-acetylglucosamine + Undecaprenylphosphate <=> Undecaprenyl diphospho N-acetyl-glucosamine + UMP in the cytosol. Udp-N-Acetyl-D-Glucosamine:Undecaprenyl-Phosphate N-Acetyl-D-Glucosamine Phosphotransferase (EC 2.7.8.33), encoded by lhr:R0052_08390.

assimilatory sulfate reduction II
- 6 Oxidized-ferredoxins + 3 H2O + H2S <=> 6 Reduced-ferredoxins + 6 H+ + Sulfite in the cytosol. SULFITE-REDUCTASE-FERREDOXIN-RXN (EC 1.8.7.1), no gene assigned.

L-methionine biosynthesis IV (archaea)
- 3 H+ + H2S + L-Aspartate4-semialdehyde + 2 Reduced-ferredoxins <=> H2O + Homocysteine + 2 Oxidized-ferredoxins in the cytosol. rxn41427_c (EC 2.8.1.m), no gene assigned.

pyoverdine I biosynthesis
- 2 N5-formyl-N5-hydroxy-L-ornithine + L-2,4-Diaminobutyrate + L-Glutamate + L-Lysine + L-Arginine + 2 L-Serine + L-Tyrosine + 2 L-Threonine <=> ferribactin + 12 H2O in the cytosol. RXN-11126, no gene assigned.
- 11 ATP + L-Glutamate + L-Lysine + L-Arginine + 2 L-Serine + L-Tyrosine + 2 L-Threonine + L-2,4-Diaminobutyrate + 2 N5-formyl-N5-hydroxy-L-ornithine <=> H2O + 11 PPi + 11 AMP + 22 H+ + ferribactin in the cytosol. rxn42091_c, no gene assigned.

poly(ribitol phosphate) wall teichoic acid biosynthesis I (B. subtilis)
- Undecaprenyl diphospho N-acetyl-glucosamine + UDP-N-acetyl-D-mannosamine <=> N-Acetyl-beta-D-mannosaminyl-1,4-N-acetyl-D- glucosaminyldiphosphoundecaprenol + UDP in the cytosol. Udp-N-Acetyl-D-Mannosamine:N-Acetyl-Beta-D-Glucosaminyldiphosphoundecaprenol Beta-1,4-N-Acetylmannosaminyltransferase (EC 2.4.1.187), no gene assigned.

Valine, leucine and isoleucine biosynthesis
- Pyruvate + H+ + 2-Oxobutyrate <=> CO2 + 2-Aceto-2-hydroxybutanoate in the cytosol. Pyruvate:2-Oxobutanoate Acetaldehydetransferase (Decarboxylating) (EC 2.2.1.6), no gene assigned.

nitrate reduction V (assimilatory)
- 4 H+ + Nitrite + 3 NADH-P-OR-NOP <=> 2 H2O + NH3 + 3 NAD(P)+ in the cytosol. Nitrite reductase (NAD(P)H) (EC 1.7.1.4), no gene assigned.

L-lysine biosynthesis I
- Pyruvate + L-Aspartate4-semialdehyde => Dihydrodipicolinate + 2 H2O + H+ in the cytosol. L-Aspartate-4-Semialdehyde Hydro-Lyase (Adding Pyruvate And Cyclizing) (EC 4.2.1.52), no gene assigned.

nitrogen fixation II (flavodoxin)
- 6 Reduced-flavodoxins + H2O + ATP + 7 H+ + N2 <=> 6 Oxidized-flavodoxins + ADP + Phosphate + 2 NH3 in the cytosol. Reduced Flavodoxin:Dinitrogen Oxidoreductase (Atp-Hydrolysing) (EC 1.19.6.1), no gene assigned.

Monoterpenoid biosynthesis
- H2O + Geranyldiphosphate <=> Fenchyl alcohol + PPi + H+ in the cytosol. Geranyl-Diphosphate Diphosphate-Lyase [Cyclizing, (-)-Endo-Fenchol-Forming] (EC 4.2.3.10), no gene assigned.

rubber biosynthesis
- Isopentenyldiphosphate + Farnesyldiphosphate => trans,trans,cis-Geranylgeranyl diphosphate + PPi + H+ in the cytosol. Farnesyl Diphosphate:Isopentenyl Diphosphate Farnesyl Cistransferase (EC 2.5.1.-), no gene assigned.

nitrite-dependent anaerobic methane oxidation
- 2 NO <=> O2 + N2 in the cytosol. R09996, no gene assigned.

4-aminophenol degradation
- p-Aminophenol + H2O + H+ <=> NH3 + Quinol in the cytosol. benzene-1,4-diol synthase (EC 3.5.4.-), no gene assigned.

iron reduction and absorption
- 2 Fe2+ [extracellular] <=> 2 Fe2+ [cytosol]. RXN-9458.ce, no gene assigned.

Bisphenol degradation
- H2O + 4-Hydroxyphenylacetate <=> Acetate + Quinol in the cytosol. aryl-ester hydrolase (EC 3.1.1.-, 3.1.1.2), no gene assigned.

hydrogen production I
- NAD + 2 H2 + 2 Oxidized-ferredoxins <=> NADH + 3 H+ + 2 Reduced-ferredoxins in the cytosol. bifurcating [FeFe] hydrogenase (EC 1.12.1.4), no gene assigned.